One subsystem of Lactobacillus crispatus strain VMC1 (Tjmoutinho/Lactobacillus), a genome-scale metabolic model of Lactobacillus crispatus: 6 reactions and 4 genes.
The model file names no subsystems; reactions are grouped by the subsystem or pathway that their identifiers have in BiGG, VMH, KEGG or MetaCyc, so a group may be only a fragment of its pathway.

reaction | equation | compartment | EC | gene rule | PMID
D-erythrose 4-phosphate:NAD+ oxidoreductase | H2O + NAD + D-Erythrose4-phosphate → NADH + 2 H+ + 4-Phosphoerythronate | cytosol | 1.2.1.72 | 47770__SBML_DOTSBML_DOT__peg.2065 | -
ATP:pyridoxal 5'-phosphotransferase | ATP + Pyridoxal ⇌ ADP + Pyridoxal phosphate + H+ | cytosol | 2.7.1.35 | 47770__SBML_DOTSBML_DOT__peg.1793 or 47770__SBML_DOTSBML_DOT__peg.639 | -
O-Phospho-4-hydroxy-L-threonine phospho-lyase (adding water) | H2O + 4-(Phosphonooxy)-threonine → Phosphate + 4-Hydroxy-L-threonine | cytosol | 4.2.3.1 | 47770__SBML_DOTSBML_DOT__peg.637 | -
ATP:pyridoxine 5'-phosphotransferase | ATP + Pyridoxol ⇌ ADP + H+ + Pyridoxine phosphate | cytosol | 2.7.1.-, 2.7.1.35 | 47770__SBML_DOTSBML_DOT__peg.1793 or 47770__SBML_DOTSBML_DOT__peg.639 | -
ATP:pyridoxal 5'-phosphotransferase | ATP + PM ⇌ ADP + H+ + Pyridoxamine phosphate | cytosol | 2.7.1.35 | 47770__SBML_DOTSBML_DOT__peg.1793 or 47770__SBML_DOTSBML_DOT__peg.639 | -
Pyridoxal 5-phosphate synthase | L-Glutamine + Glyceraldehyde3-phosphate + D-Ribulose5-phosphate → 3 H2O + Phosphate + Pyridoxal phosphate + L-Glutamate + H+ | cytosol | - | - | -

Genes: 47770__SBML_DOTSBML_DOT__peg.2065, 47770__SBML_DOTSBML_DOT__peg.1793, 47770__SBML_DOTSBML_DOT__peg.639, 47770__SBML_DOTSBML_DOT__peg.637

Subsystem: Vitamin B6 metabolism